# Cardiolipin Biosynthesis CL(i-12:0/14:0/i-16:0/i-22:0) (SMP0231189)

Organism: Homo sapiens
Category: Metabolite Pathway / Metabolic

## Summary
Cardiolipin (CL) is an important component of the inner mitochondrial membrane where it constitutes about 20% of the total lipid composition. It is essential for the optimal function of numerous enzymes that are involved in mitochondrial energy metabolism (Wikipedia). Cardiolipin biosynthesis occurs mainly in the mitochondria, but there also exists an alternative synthesis route for CDP-diacylglycerol that takes place in the endoplasmic reticulum. This second route may supplement this pathway. All membrane-localized enzymes are coloured dark green in the image. First, dihydroxyacetone phosphate (or glycerone phosphate) from glycolysis is used by the cytosolic enzyme glycerol-3-phosphate dehydrogenase [NAD(+)] to synthesize sn-glycerol 3-phosphate. Second, the mitochondrial outer membrane enzyme glycerol-3-phosphate acyltransferase esterifies an acyl-group to the sn-1 position of sn-glycerol 3-phosphate to form 1-acyl-sn-glycerol 3-phosphate (lysophosphatidic acid or LPA). Third, the enzyme 1-acyl-sn-glycerol-3-phosphate acyltransferase converts LPA into phosphatidic acid (PA or 1,2-diacyl-sn-glycerol 3-phosphate) by esterifying an acyl-group to the sn-2 position of the glycerol backbone. PA is then transferred to the inner mitochondrial membrane to continue cardiolipin synthesis. Fourth, magnesium-dependent phosphatidate cytidylyltransferase catalyzes the conversion of PA into CDP-diacylglycerol. Fifth, CDP-diacylglycerol--glycerol-3-phosphate 3-phosphatidyltransferase synthesizes phosphatidylglycerophosphate (PGP). Sixth, phosphatidylglycerophosphatase and protein-tyrosine phosphatase dephosphorylates PGP to form phosphatidylglycerol (PG). Last, cardiolipin synthase catalyzes the synthesis of cardiolipin by transferring a phosphatidyl group from a second CDP-diacylglycerol to PG. It requires a divalent metal cation cofactor.

## References
PMID 16678169, PMID 21173190, PMID 22409430, PMID 18238778, PMID 16460752, PMID 24549054, PMID 7772607, PMID 14702039, PMID 17974005